Nucleotide metabolism - Geoalkalibacter halelectricus
KEGG pathway ghc01232
Organism: Geoalkalibacter halelectricus (Prokaryotes > Bacteria > Thermodesulfobacteriota > Geoalkalibacter)
Derived from the reference map by orthology, which does not show that the pathway is active here.
Class: Pathway map

Guanine ribonucleotide biosynthesis, IMP => GDP,GTP (module M00050, complete in this genome)
Step 1: IMP => Xanthosine 5'-phosphate. IMP + NAD+ + H2O <=> Xanthosine 5'-phosphate + NADH + H+ (R01130, EC 1.1.1.205). Catalysed by IMP dehydrogenase: guaB (L9S41_10415).
Step 2: Xanthosine 5'-phosphate => GMP. ATP + Xanthosine 5'-phosphate + Ammonia <=> AMP + Diphosphate + GMP (R01230, EC 6.3.5.2). Catalysed by GMP synthase (glutamine-hydrolysing): guaA (L9S41_10420). Alternatively: ATP + Xanthosine 5'-phosphate + L-Glutamine + H2O <=> AMP + Diphosphate + GMP + L-Glutamate (R01231, EC 6.3.5.2). Catalysed by GMP synthase (glutamine-hydrolysing): guaA.
Step 3: GMP <=> GDP. ATP + GMP <=> ADP + GDP (R00332, EC 2.7.4.8). Catalysed by guanylate kinase: gmk (L9S41_12210).
Step 4: GDP <=> GTP. ATP + GDP <=> ADP + GTP (R00330, EC 2.7.4.6). Catalysed by nucleoside-diphosphate kinase: ndk (L9S41_06550).

Pyrimidine ribonucleotide biosynthesis, UMP => UDP/UTP,CDP/CTP (module M00052, complete in this genome)
Step 1: UMP <=> UDP. ATP + UMP <=> ADP + UDP (R00158, EC 2.7.4.22). Catalysed by uridylate kinase: pyrH (L9S41_13695).
Step 2: UDP <=> UTP. ATP + UDP <=> ADP + UTP (R00156, EC 2.7.4.6). Catalysed by nucleoside-diphosphate kinase: ndk.
Step 3: UTP => CTP. ATP + UTP + Ammonia <=> ADP + Orthophosphate + CTP (R00571, EC 6.3.4.2). Catalysed by CTP synthase: L9S41_13835. Alternatively: ATP + UTP + L-Glutamine + H2O <=> ADP + Orthophosphate + CTP + L-Glutamate (R00573, EC 6.3.4.2). Catalysed by CTP synthase: L9S41_13835.
Step 4: CTP <=> CDP. ATP + CDP <=> ADP + CTP (R00570, EC 2.7.4.6). Catalysed by nucleoside-diphosphate kinase: ndk.

Adenine ribonucleotide biosynthesis, IMP => ADP,ATP (module M00049, complete in this genome)
Step 1: IMP => N6-(1,2-Dicarboxyethyl)-AMP. GTP + IMP + L-Aspartate <=> GDP + Orthophosphate + N6-(1,2-Dicarboxyethyl)-AMP (R01135, EC 6.3.4.4). Catalysed by adenylosuccinate synthase: L9S41_01100.
Step 2: N6-(1,2-Dicarboxyethyl)-AMP => AMP. N6-(1,2-Dicarboxyethyl)-AMP <=> Fumarate + AMP (R01083, EC 4.3.2.2). Catalysed by adenylosuccinate lyase: purB (L9S41_04205).
Step 3: AMP <=> ADP. ATP + AMP <=> 2 ADP (R00127, EC 2.7.4.3). Catalysed by adenylate kinase: L9S41_15040.
Step 4: ADP <=> ATP. ATP + NDP <=> ADP + Nucleoside triphosphate (R00331, EC 2.7.4.6). Catalysed by nucleoside-diphosphate kinase: ndk.

Deoxyribonucleotide biosynthesis, ADP/GDP/CDP/UDP => dATP/dGTP/dCTP/dUTP (module M00053, partly present)
Step 1: ADP => dADP. dADP + Thioredoxin disulfide + H2O <=> Thioredoxin + ADP (R02017, EC 1.17.4.1). Catalysed by ribonucleoside-diphosphate reductase alpha chain: L9S41_12810.
Step 2: dADP <=> dATP. ATP + dADP <=> ADP + dATP (R01137, EC 2.7.4.6). Catalysed by nucleoside-diphosphate kinase: ndk.
Step 3: New starting compound: GDP => dGDP. dGDP + Thioredoxin disulfide + H2O <=> GDP + Thioredoxin (R02019, EC 1.17.4.1). Catalysed by ribonucleoside-diphosphate reductase alpha chain: L9S41_12810.
Step 4: dGDP <=> dGTP. ATP + dGDP <=> ADP + dGTP (R01857, EC 2.7.4.6). Catalysed by nucleoside-diphosphate kinase: ndk.
Step 5: New starting compound: CDP => dCDP. dCDP + Thioredoxin disulfide + H2O <=> Thioredoxin + CDP (R02024, EC 1.17.4.1). Catalysed by ribonucleoside-diphosphate reductase alpha chain: L9S41_12810.
Step 6: dCDP <=> dCTP. ATP + dCDP <=> ADP + dCTP (R02326, EC 2.7.4.6). Catalysed by nucleoside-diphosphate kinase: ndk.
Step 7: New starting compound: UDP <=> dUDP. dUDP + Thioredoxin disulfide + H2O <=> Thioredoxin + UDP (R02018, EC 1.17.4.1). Catalysed by ribonucleoside-diphosphate reductase alpha chain: L9S41_12810.
Step 8: dUDP <=> dUTP. ATP + dUDP <=> ADP + dUTP (R02331, EC 2.7.4.6). Catalysed by nucleoside-diphosphate kinase: ndk.

Pyrimidine deoxyribonucleotide biosynthesis, UDP => dTTP (module M00938, partly present)
Step 1: UDP <=> dUDP. Reaction R02018 (L9S41_12810), as in step 7 of module M00053.
Step 2: dUDP <=> dUTP. Reaction R02331 (ndk), as in step 8 of module M00053.
Step 3: dUTP => dUMP. dUTP + H2O <=> dUMP + Diphosphate (R02100, EC 3.6.1.23). Catalysed by dUTP diphosphatase: dut (L9S41_08250).
Step 4: dUMP => dTMP. 5,10-Methylenetetrahydrofolate + dUMP + NADPH + H+ <=> Tetrahydrofolate + dTMP + NADP+ (R06613, EC 2.1.1.148). Catalysed by thymidylate synthase (FAD): thyX (L9S41_08675).
Step 5: dTMP => dTDP. ATP + dTMP <=> ADP + dTDP (R02094, EC 2.7.4.9). Catalysed by dTMP kinase: tmk (L9S41_03225).
Step 6: dTDP <=> dTTP. ATP + dTDP <=> ADP + dTTP (R02093, EC 2.7.4.6). Catalysed by nucleoside-diphosphate kinase: ndk.

Adenine ribonucleotide degradation, AMP => Urate (module M00958, partly present)
Step 1: AMP => IMP. Reaction R00181. No gene is listed for this step.
Step 2: IMP => Inosine. IMP + H2O <=> Inosine + Orthophosphate (R01126, EC 3.1.3.5). Catalysed by 5'/3'-nucleotidase: surE (L9S41_03475).
Step 3: From the substrate of step 1: AMP => Adenosine. AMP + H2O <=> Adenosine + Orthophosphate (R00183, EC 3.1.3.5). Catalysed by 5'/3'-nucleotidase: surE.
Step 4: Adenosine => Inosine. Adenosine + H2O <=> Inosine + Ammonia (R01560, EC 3.5.4.4). Catalysed by purine-nucleoside/S-methyl-5'-thioadenosine phosphorylase / adenosine deaminase: pgeF (L9S41_08415).
Step 5: Inosine <=> Hypoxanthine. Inosine + Orthophosphate <=> Hypoxanthine + alpha-D-Ribose 1-phosphate (R01863, EC 2.4.2.1). Catalysed by purine-nucleoside phosphorylase: L9S41_06590; purine-nucleoside/S-methyl-5'-thioadenosine phosphorylase / adenosine deaminase: pgeF; purine/pyrimidine-nucleoside phosphorylase: L9S41_15380.
Step 6: Hypoxanthine => Xanthine. Reaction R01768 or R01769. No gene is listed for this step.
Step 7: Xanthine => Urate. Reaction R02103 or R02107. No gene is listed for this step.

Guanine ribonucleotide degradation, GMP => Urate (module M00959, partly present)
Step 1: GMP => Guanosine. GMP + H2O <=> Guanosine + Orthophosphate (R01227, EC 3.1.3.5). Catalysed by 5'/3'-nucleotidase: surE.
Step 2: Guanosine <=> Guanine. Guanosine + Orthophosphate <=> Guanine + alpha-D-Ribose 1-phosphate (R02147, EC 2.4.2.1). Catalysed by purine-nucleoside phosphorylase: L9S41_06590; purine-nucleoside/S-methyl-5'-thioadenosine phosphorylase / adenosine deaminase: pgeF; purine/pyrimidine-nucleoside phosphorylase: L9S41_15380.
Step 3: Guanine => Xanthine. Reaction R01676. No gene is listed for this step.
Step 4: Xanthine => Urate. Reaction R02103 or R02107. No gene is listed for this step.

Further reactions
- Adenine <=> AMP. AMP + Diphosphate <=> Adenine + 5-Phospho-alpha-D-ribose 1-diphosphate (R00190, EC 2.4.2.7). Catalysed by adenine phosphoribosyltransferase: L9S41_03500.
- Hypoxanthine => IMP. IMP + Diphosphate <=> Hypoxanthine + 5-Phospho-alpha-D-ribose 1-diphosphate (R01132, EC 2.4.2.8). Catalysed by hypoxanthine phosphoribosyltransferase: hpt (L9S41_11260).
- GMP => IMP. IMP + Ammonia + NADP+ <=> GMP + NADPH + H+ (R01134, EC 1.7.1.7). Catalysed by GMP reductase: L9S41_00255.
- dGTP => Deoxyguanosine. dGTP + H2O <=> Deoxyguanosine + Triphosphate (R01856, EC 3.1.5.1). Catalysed by dGTPase: L9S41_03550, L9S41_08105.
- dGMP => Deoxyguanosine. dGMP + H2O <=> Deoxyguanosine + Orthophosphate (R01968, EC 3.1.3.5). Catalysed by 5'/3'-nucleotidase: surE.
- Deoxyguanosine <=> Guanine. Deoxyguanosine + Orthophosphate <=> Guanine + 2-Deoxy-D-ribose 1-phosphate (R01969, EC 2.4.2.1). Catalysed by purine-nucleoside phosphorylase: L9S41_06590.
- Guanine => GMP. GMP + Diphosphate <=> Guanine + 5-Phospho-alpha-D-ribose 1-diphosphate (R01229, EC 2.4.2.8). Catalysed by hypoxanthine phosphoribosyltransferase: hpt.
- dGMP <=> dGDP. ATP + dGMP <=> ADP + dGDP (R02090, EC 2.7.4.8). Catalysed by guanylate kinase: gmk.
- Uracil => UMP. UMP + Diphosphate <=> Uracil + 5-Phospho-alpha-D-ribose 1-diphosphate (R00966, EC 2.4.2.9). Catalysed by pyrimidine operon attenuation protein / uracil phosphoribosyltransferase: pyrR (L9S41_03680).
- UMP => Uridine. UMP + H2O <=> Uridine + Orthophosphate (R00963, EC 3.1.3.5). Catalysed by 5'/3'-nucleotidase: surE.
- Uridine <=> Uracil. Uridine + Orthophosphate <=> Uracil + alpha-D-Ribose 1-phosphate (R01876, EC 2.4.2.2, 2.4.2.3). Catalysed by uridine phosphorylase: L9S41_14080; purine/pyrimidine-nucleoside phosphorylase: L9S41_15380.
- CMP => Cytidine. CMP + H2O <=> Cytidine + Orthophosphate (R00511, EC 3.1.3.5). Catalysed by 5'/3'-nucleotidase: surE.
- CMP <=> CDP. ATP + CMP <=> ADP + CDP (R00512, EC 2.7.4.25). Catalysed by CMP/dCMP kinase: cmk (L9S41_13510).
- Cytidine => Uridine. Cytidine + H2O <=> Uridine + Ammonia (R01878, EC 3.5.4.5). Catalysed by cytidine deaminase: cdd (L9S41_14075).
- Cytidine <=> Cytosine. Cytidine + Orthophosphate <=> Cytosine + alpha-D-Ribose 1-phosphate (R02296, EC 2.4.2.2). Catalysed by purine/pyrimidine-nucleoside phosphorylase: L9S41_15380.
- dCMP => dUMP. dCMP + H2O <=> dUMP + Ammonia (R01663, EC 3.5.4.12). Catalysed by dCMP deaminase: L9S41_03385.
- dUMP => dUDP. ATP + dUMP <=> ADP + dUDP (R02098, EC 2.7.4.9). Catalysed by dTMP kinase: tmk.
- dUMP => Deoxyuridine. dUMP + H2O <=> Deoxyuridine + Orthophosphate (R02102, EC 3.1.3.5). Catalysed by 5'/3'-nucleotidase: surE.
- dCMP => Deoxycytidine. dCMP + H2O <=> Deoxycytidine + Orthophosphate (R01664, EC 3.1.3.5). Catalysed by 5'/3'-nucleotidase: surE.
- dCMP <=> dCDP. ATP + dCMP <=> ADP + dCDP (R01665, EC 2.7.4.25). Catalysed by CMP/dCMP kinase: cmk.
- Deoxycytidine => Deoxyuridine. Deoxycytidine + H2O <=> Deoxyuridine + Ammonia (R02485, EC 3.5.4.5). Catalysed by cytidine deaminase: cdd.
- dTMP => Thymidine. dTMP + H2O <=> Thymidine + Orthophosphate (R01569, EC 3.1.3.5). Catalysed by 5'/3'-nucleotidase: surE.
- Thymidine <=> Thymine. Thymidine + Orthophosphate <=> Thymine + 2-Deoxy-D-ribose 1-phosphate (R01570, EC 2.4.2.2). Catalysed by purine/pyrimidine-nucleoside phosphorylase: L9S41_15380.
- dTTP => dTMP. dTTP + H2O <=> dTMP + Diphosphate (R11323, EC 3.6.1.9, 3.6.1.-). Catalysed by nucleoside triphosphate diphosphatase: L9S41_03330; nucleoside triphosphate pyrophosphatase: L9S41_05080.
- Adenosine <=> Adenine. Adenosine + Orthophosphate <=> Adenine + alpha-D-Ribose 1-phosphate (R01561, EC 2.4.2.1). Catalysed by purine-nucleoside phosphorylase: L9S41_06590; purine-nucleoside/S-methyl-5'-thioadenosine phosphorylase / adenosine deaminase: pgeF; purine/pyrimidine-nucleoside phosphorylase: L9S41_15380.
- Xanthine => Xanthosine 5'-phosphate. Xanthosine 5'-phosphate + Diphosphate <=> Xanthine + 5-Phospho-alpha-D-ribose 1-diphosphate (R02142, EC 2.4.2.8). Catalysed by hypoxanthine phosphoribosyltransferase: hpt.
- Xanthosine 5'-phosphate => Xanthosine. Xanthosine 5'-phosphate + H2O <=> Xanthosine + Orthophosphate (R02719, EC 3.1.3.5). Catalysed by 5'/3'-nucleotidase: surE.
- Xanthosine <=> Xanthine. Xanthosine + Orthophosphate <=> Xanthine + alpha-D-Ribose 1-phosphate (R02297, EC 2.4.2.1). Catalysed by purine-nucleoside phosphorylase: L9S41_06590; purine/pyrimidine-nucleoside phosphorylase: L9S41_15380.
- ATP => AMP. ATP + H2O <=> AMP + Diphosphate (R00087, EC 3.6.1.9). Catalysed by nucleoside triphosphate diphosphatase: L9S41_03330.
- ATP => dATP. ATP + Formate <=> dATP + CO2 + H2O (R11634, EC 1.1.98.6). Catalysed by ribonucleoside-triphosphate reductase (formate): L9S41_04955.
- GTP => GMP. GTP + H2O <=> GMP + Diphosphate (R00426, EC 3.6.1.9). Catalysed by nucleoside triphosphate diphosphatase: L9S41_03330.
- GTP => dGTP. GTP + Formate <=> dGTP + CO2 + H2O (R11633, EC 1.1.98.6). Catalysed by ribonucleoside-triphosphate reductase (formate): L9S41_04955.
- UTP => UMP. UTP + H2O <=> UMP + Diphosphate (R00662, EC 3.6.1.9, 3.6.1.-). Catalysed by nucleoside triphosphate diphosphatase: L9S41_03330; nucleoside triphosphate pyrophosphatase: L9S41_05080.
- UTP => dUTP. UTP + Formate <=> dUTP + CO2 + H2O (R11635, EC 1.1.98.6). Catalysed by ribonucleoside-triphosphate reductase (formate): L9S41_04955.
- CTP => CMP. CTP + H2O <=> CMP + Diphosphate (R00515, EC 3.6.1.9, 3.6.1.-). Catalysed by nucleoside triphosphate diphosphatase: L9S41_03330; nucleoside triphosphate pyrophosphatase: L9S41_05080.
- CTP => dCTP. CTP + Formate <=> dCTP + CO2 + H2O (R11636, EC 1.1.98.6). Catalysed by ribonucleoside-triphosphate reductase (formate): L9S41_04955.
- XTP => Xanthosine 5'-phosphate. XTP + H2O <=> Xanthosine 5'-phosphate + Diphosphate (R02720, EC 3.6.1.66). Catalysed by XTP/dITP diphosphohydrolase: L9S41_06520.
- dIDP <=> dITP. ATP + dIDP <=> ADP + dITP (R03530, EC 2.7.4.6). Catalysed by nucleoside-diphosphate kinase: ndk.
- dITP => 2'-Deoxyinosine 5'-phosphate. dITP + H2O <=> 2'-Deoxyinosine 5'-phosphate + Diphosphate (R03531, EC 3.6.1.66). Catalysed by XTP/dITP diphosphohydrolase: L9S41_06520.
- 2'-Deoxyinosine 5'-phosphate => Deoxyinosine. 2'-Deoxyinosine 5'-phosphate + H2O <=> Deoxyinosine + Orthophosphate (R12958, EC 3.1.3.5). Catalysed by 5'/3'-nucleotidase: surE.
- Deoxyinosine <=> Hypoxanthine. Deoxyinosine + Orthophosphate <=> Hypoxanthine + 2-Deoxy-D-ribose 1-phosphate (R02748, EC 2.4.2.1). Catalysed by purine-nucleoside phosphorylase: L9S41_06590.
- IDP <=> ITP. ATP + IDP <=> ADP + ITP (R00722, EC 2.7.4.6). Catalysed by nucleoside-diphosphate kinase: ndk.
- dAMP <=> dADP. ATP + dAMP <=> ADP + dADP (R01547, EC 2.7.4.3). Catalysed by adenylate kinase: L9S41_15040.
- dAMP => Deoxyadenosine. dAMP + H2O <=> Deoxyadenosine + Orthophosphate (R02088, EC 3.1.3.5). Catalysed by 5'/3'-nucleotidase: surE.
- Deoxyadenosine <=> Adenine. Deoxyadenosine + Orthophosphate <=> Adenine + 2-Deoxy-D-ribose 1-phosphate (R02557, EC 2.4.2.1). Catalysed by purine-nucleoside phosphorylase: L9S41_06590.

Modules complete in this genome
- Adenine ribonucleotide biosynthesis, IMP => ADP,ATP (M00049)
- Guanine ribonucleotide biosynthesis, IMP => GDP,GTP (M00050)
- Pyrimidine ribonucleotide biosynthesis, UMP => UDP/UTP,CDP/CTP (M00052)
